Vitamin B6 metabolism in Mus musculus
Subsystem of mouse brain-specific GEM (BaloniLab/iMiceBrain), a genome-scale metabolic model of Mus musculus. It holds 6 reactions and 2 genes.

- H2O + Pyridoxal 5-Phosphate -> Orthophosphate + Pyridoxal in the cytoplasm. Pyridoxal 5-phosphate phosphatase (EC 3.1.3.74), encoded by Pdxp.
- ATP + Pyridoxal -> H+ + ADP + Pyridoxal 5-Phosphate in the cytoplasm. Pyridoxal kinase (EC 2.7.1.35), encoded by Pdxk.
- ATP + Pyridoxine -> H+ + ADP + Pyridoxine 5-Phosphate in the cytoplasm. Pyridoxine kinase (EC 2.7.1.35), encoded by Pdxk.
- H2O + Pyridoxine 5-Phosphate -> Orthophosphate + Pyridoxine in the cytoplasm. Pyridoxine 5-phosphate phosphatase (EC 3.1.3.74), encoded by Pdxp.
- H2O + Pyridoxamine 5-Phosphate -> Orthophosphate + Pyridoxamine in the cytoplasm. Hypothetical enyme (EC 3.1.3.74), encoded by Pdxp.
- ATP + Pyridoxamine -> H+ + ADP + Pyridoxamine 5-Phosphate in the cytoplasm. Pyridoxamine kinase (EC 2.7.1.35), encoded by Pdxk.